One subsystem of KBase model GCF_001676785.2, a genome-scale metabolic model of Brachyspira hyodysenteriae ATCC 27164: 12 reactions and 12 genes.
The model file names no subsystems; reactions are grouped by the subsystem or pathway that their identifiers have in BiGG, VMH, KEGG or MetaCyc, so a group may be only a fragment of its pathway.

- ATP + D-Ribose ⇌ ADP + H+ + ribose-5-phosphate in the cytosol. ATP:D-ribose 5-phosphotransferase (EC 2.7.1.15), encoded by rbsK [BHYOB78_RS02560].
- ribose-5-phosphate ⇌ D-Ribulose5-phosphate in the cytosol. D-ribose-5-phosphate aldose-ketose-isomerase (EC 5.3.1.6), encoded by rpiB [BHYOB78_RS09550].
- D-Ribulose5-phosphate ⇌ D-Xylulose5-phosphate in the cytosol. D-Ribulose-5-phosphate 3-epimerase (EC 5.1.3.1), encoded by rpe [BHYOB78_RS04225].
- Glyceraldehyde3-phosphate + Sedoheptulose7-phosphate ⇌ ribose-5-phosphate + D-Xylulose5-phosphate in the cytosol. Sedoheptulose-7-phosphate:D-glyceraldehyde-3-phosphate glycolaldehyde transferase (EC 2.2.1.1), encoded by BHYOB78_RS04660 or BHYOB78_RS04655.
- ATP + ribose-5-phosphate ⇌ AMP + H+ + PRPP in the cytosol. ATP:D-ribose-5-phosphate diphosphotransferase (EC 2.7.6.1), encoded by BHYOB78_RS03415.
- Ribose 1-phosphate ⇌ ribose-5-phosphate in the cytosol. D-Ribose 1,5-phosphomutase (EC 5.4.2.2, 5.4.2.7), encoded by BHYOB78_RS02850.
- ATP + 2-keto-3-deoxygluconate ⇌ ADP + H+ + 2-Keto-3-deoxy-6-phosphogluconate in the cytosol. ATP:2-dehydro-3-deoxy-D-gluconate 6-phosphotransferase (EC 2.7.1.178, 2.7.1.45), encoded by BHYOB78_RS06110 and BHYOB78_RS02245.
- 2-Keto-3-deoxy-6-phosphogluconate ⇌ Pyruvate + Glyceraldehyde3-phosphate in the cytosol. 2-dehydro-3-deoxy-D-gluconate-6-phosphate D-glyceraldehyde-3-phosphate-lyase (EC 4.1.2.-, 4.1.2.14), encoded by BHYOB78_RS02205.
- Glyceraldehyde3-phosphate + Sedoheptulose7-phosphate ⇌ D-fructose-6-phosphate + D-Erythrose4-phosphate in the cytosol. sedoheptulose-7-phosphate:D-glyceraldehyde-3-phosphate glyceronetransferase (EC 2.2.1.2), encoded by fsa [BHYOB78_RS00875].
- deoxyribose-5-phosphate ⇌ Acetaldehyde + Glyceraldehyde3-phosphate in the cytosol. 2-deoxy-D-ribose-5-phosphate acetaldehyde-lyase (D-glyceraldehyde-3-phosphate-forming) (EC 4.1.2.4), encoded by deoC [BHYOB78_RS12045].
- deoxyribose-1-phosphate ⇌ deoxyribose-5-phosphate in the cytosol. 2-Deoxy-D-ribose 1-phosphate 1,5-phosphomutase (EC 5.4.2.7), encoded by BHYOB78_RS02850.
- ADP + H+ + deoxyribose-5-phosphate ⇌ ATP + Thyminose in the cytosol. Deoxyribokinase (EC 2.7.1.15), encoded by rbsK [BHYOB78_RS02560].

Subsystem: Pentose phosphate pathway